521006.8 (emmamglass/Bacterial_Pathogens_GENRE_Database): Sulfur metabolism
Organism: Neisseria gonorrhoeae NCCP11945
3 reactions and 3 genes.
The model file names no subsystems; reactions are grouped by the subsystem or pathway that their identifiers have in BiGG, VMH, KEGG or MetaCyc, so a group may be only a fragment of its pathway.
Identifiers like bri:FDF13_08965 are KEGG genes, often of other species, which seem to stand in for this genome's matching genes.

- HCN + H2S2O3 ⇌ Thiocyanate + H+ + Sulfite in the cytosol. thiosulfate:cyanide sulfurtranserase (EC 2.8.1.1), encoded by bri:FDF13_08965.
- 3-phosphoadenylylsulfate + trdrd ⇌ Adenosine 3-5-bisphosphate + H+ + Sulfite + trdox in the cytosol. Phosphoadenylyl-Sulfate Reductase (Thioredoxin) (EC 1.8.4.8), encoded by mthm:FZP57_04195.
- 2 Cytochrome c3+ + H2S ⇌ H+ + S + 2 Cytochrome c2+ in the cytosol. hydrogen-sulfide:flavocytochrome c oxidoreductase (EC 1.8.2.3), encoded by azd:CDA09_01115.